ModelinRefCondition_ump (SystemsBioinformatics/cbmpy): Cell Envelope Biosynthesis
Organism: an organism or community that the file does not name
70 reactions.
The model file names no subsystems; reactions are grouped by the subsystem or pathway that their identifiers have in BiGG, VMH, KEGG or MetaCyc, so a group may be only a fragment of its pathway.

reaction | equation | compartment | EC | gene rule | PMID
glutamine-fructose-6-phosphate transaminase | L-Glutamine + D-Fructose 6-phosphate => L-Glutamate + D-Glucosamine 6-phosphate | cytosol | 2.6.1.16 | - | -
phosphoglucosamine mutase | D-Glucosamine 1-phosphate <=> D-Glucosamine 6-phosphate | cytosol | 5.4.2.10 | - | -
glutamate racemase | D-Glutamate <=> L-Glutamate | cytosol | 5.1.1.3 | - | -
3-oxoacyl-[acyl-carrier-protein] reductase (n-C4_0) | H+ + Nicotinamide adenine dinucleotide phosphate - reduced + Acetoacetyl-ACP <=> (3R)-3-Hydroxyacyl-[acyl-carrier protein] + Nicotinamide adenine dinucleotide phosphate | cytosol | 1.1.1.100 | - | -
3-hydroxyacyl-[acyl-carrier-protein] dehydratase (n-C4_0) | (3R)-3-Hydroxyacyl-[acyl-carrier protein] => H2O + But-2-enoyl-[acyl-carrier protein] | cytosol | 4.2.1.58 | - | -
enoyl-[acyl-carrier-protein] reductase (NADPH) (n-C4_0) | H+ + But-2-enoyl-[acyl-carrier protein] + Nicotinamide adenine dinucleotide phosphate - reduced => Nicotinamide adenine dinucleotide phosphate + Butyryl-ACP (n-C4_0ACP) | cytosol | 2.3.1.86 | - | -
3-oxoacyl-[acyl-carrier-protein] synthase (n-C6_0) | H+ + Malonyl-[acyl-carrier protein] + Butyryl-ACP (n-C4_0ACP) => CO2 + 3-Oxohexanoyl-[acyl-carrier protein] + acyl carrier protein | cytosol | 2.3.1.86 | - | -
3-oxoacyl-[acyl-carrier-protein] reductase (n-C6_0) | H+ + Nicotinamide adenine dinucleotide phosphate - reduced + 3-Oxohexanoyl-[acyl-carrier protein] <=> (R)-3-Hydroxyhexanoyl-[acyl-carrier protein] + Nicotinamide adenine dinucleotide phosphate | cytosol | 1.1.1.100, 2.3.1.-, 2.3.1.85 | - | -
3-hydroxyacyl-[acyl-carrier-protein] dehydratase (n-C6_0) | (R)-3-Hydroxyhexanoyl-[acyl-carrier protein] => H2O + trans-Hex-2-enoyl-[acyl-carrier protein] | cytosol | 2.3.1.-, 2.3.1.85, 2.3.1.86 | - | -
enoyl-[acyl-carrier-protein] reductase (NADPH) (n-C6_0) | H+ + trans-Hex-2-enoyl-[acyl-carrier protein] + Nicotinamide adenine dinucleotide phosphate - reduced => Nicotinamide adenine dinucleotide phosphate + Hexanoyl-ACP (n-C6_0ACP) | cytosol | 2.3.1.86 | - | -
3-oxoacyl-[acyl-carrier-protein] synthase (n-C8_0) | H+ + Malonyl-[acyl-carrier protein] + Hexanoyl-ACP (n-C6_0ACP) => CO2 + 3-Oxooctanoyl-[acyl-carrier protein] + acyl carrier protein | cytosol | 2.3.1.86 | - | -
3-oxoacyl-[acyl-carrier-protein] reductase (n-C8_0) | H+ + Nicotinamide adenine dinucleotide phosphate - reduced + 3-Oxooctanoyl-[acyl-carrier protein] <=> (R)-3-Hydroxyoctanoyl-[acyl-carrier protein] + Nicotinamide adenine dinucleotide phosphate | cytosol | 1.1.1.100, 2.3.1.-, 2.3.1.85 | - | -
3-hydroxyacyl-[acyl-carrier-protein] dehydratase (n-C8_0) | (R)-3-Hydroxyoctanoyl-[acyl-carrier protein] => H2O + trans-Oct-2-enoyl-[acyl-carrier protein] | cytosol | 2.3.1.-, 2.3.1.85, 2.3.1.86 | - | -
enoyl-[acyl-carrier-protein] reductase (NADPH) (n-C8_0) | H+ + trans-Oct-2-enoyl-[acyl-carrier protein] + Nicotinamide adenine dinucleotide phosphate - reduced => Nicotinamide adenine dinucleotide phosphate + Octanoyl-ACP (n-C8_0ACP) | cytosol | 2.3.1.86 | - | -
3-oxoacyl-[acyl-carrier-protein] synthase (n-C10_0) | H+ + Malonyl-[acyl-carrier protein] + Octanoyl-ACP (n-C8_0ACP) => CO2 + 3-Oxodecanoyl-[acyl-carrier protein] + acyl carrier protein | cytosol | 2.3.1.86 | - | -
3-oxoacyl-[acyl-carrier-protein] reductase (n-C10_0) | H+ + 3-Oxodecanoyl-[acyl-carrier protein] + Nicotinamide adenine dinucleotide phosphate - reduced <=> (R)-3-Hydroxydecanoyl-[acyl-carrier protein] + Nicotinamide adenine dinucleotide phosphate | cytosol | 1.1.1.100, 2.3.1.-, 2.3.1.85 | - | -
3-hydroxyacyl-[acyl-carrier-protein] dehydratase (n-C10_0) | (R)-3-Hydroxydecanoyl-[acyl-carrier protein] => H2O + trans-Dec-2-enoyl-[acyl-carrier protein] | cytosol | 2.3.1.-, 2.3.1.85, 2.3.1.86 | - | -
enoyl-[acyl-carrier-protein] reductase (NADPH) (n-C10_0) | H+ + trans-Dec-2-enoyl-[acyl-carrier protein] + Nicotinamide adenine dinucleotide phosphate - reduced => Nicotinamide adenine dinucleotide phosphate + Decanoyl-ACP (n-C10_0ACP) | cytosol | 2.3.1.86 | - | -
3-oxoacyl-[acyl-carrier-protein] synthase (n-C12_0) | H+ + Malonyl-[acyl-carrier protein] + Decanoyl-ACP (n-C10_0ACP) => CO2 + 3-Oxododecanoyl-[acyl-carrier protein] + acyl carrier protein | cytosol | 2.3.1.86 | - | -
3-oxoacyl-[acyl-carrier-protein] reductase (n-C12_0) | H+ + Nicotinamide adenine dinucleotide phosphate - reduced + 3-Oxododecanoyl-[acyl-carrier protein] <=> (R)-3-Hydroxydodecanoyl-[acyl-carrier protein] + Nicotinamide adenine dinucleotide phosphate | cytosol | 1.1.1.100, 2.3.1.-, 2.3.1.85 | - | -
3-hydroxyacyl-[acyl-carrier-protein] dehydratase (n-C12_0) | (R)-3-Hydroxydodecanoyl-[acyl-carrier protein] => H2O + trans-Dodec-2-enoyl-[acyl-carrier protein] | cytosol | 2.3.1.-, 2.3.1.85, 2.3.1.86 | - | -
enoyl-[acyl-carrier-protein] reductase (NADPH) (n-C12_0) | H+ + trans-Dodec-2-enoyl-[acyl-carrier protein] + Nicotinamide adenine dinucleotide phosphate - reduced => Nicotinamide adenine dinucleotide phosphate + Dodecanoyl-ACP (n-C12_0ACP) | cytosol | 2.3.1.86 | - | -
3-oxoacyl-[acyl-carrier-protein] synthase (n-C14_0) | H+ + Malonyl-[acyl-carrier protein] + Dodecanoyl-ACP (n-C12_0ACP) => CO2 + 3-Oxotetradecanoyl-[acyl-carrier protein] + acyl carrier protein | cytosol | 2.3.1.86 | - | -
3-oxoacyl-[acyl-carrier-protein] reductase (n-C14_0) | H+ + Nicotinamide adenine dinucleotide phosphate - reduced + 3-Oxotetradecanoyl-[acyl-carrier protein] => (R)-3-Hydroxytetradecanoyl-[acyl-carrier protein] + Nicotinamide adenine dinucleotide phosphate | cytosol | 1.1.1.100, 2.3.1.-, 2.3.1.85 | - | -
3-hydroxyacyl-[acyl-carrier-protein] dehydratase (n-C14_0) | (R)-3-Hydroxytetradecanoyl-[acyl-carrier protein] => H2O + trans-Tetradec-2-enoyl-[acyl-carrier protein] | cytosol | 2.3.1.-, 2.3.1.85, 2.3.1.86 | - | -
enoyl-[acyl-carrier-protein] reductase (NADPH) (n-C14_0) | H+ + trans-Tetradec-2-enoyl-[acyl-carrier protein] + Nicotinamide adenine dinucleotide phosphate - reduced => Nicotinamide adenine dinucleotide phosphate + Myristoyl-ACP (n-C14_0ACP) | cytosol | 2.3.1.86 | - | -
3-oxoacyl-[acyl-carrier-protein] synthase (n-C16_0) | H+ + Malonyl-[acyl-carrier protein] + Myristoyl-ACP (n-C14_0ACP) => CO2 + 3-Oxohexadecanoyl-[acyl-carrier protein] + acyl carrier protein | cytosol | 2.3.1.86 | - | -
3-oxoacyl-[acyl-carrier-protein] reductase (n-C16_0) | H+ + Nicotinamide adenine dinucleotide phosphate - reduced + 3-Oxohexadecanoyl-[acyl-carrier protein] <=> R-3-hydroxypalmitoyl-[acyl-carrier protein] + Nicotinamide adenine dinucleotide phosphate | cytosol | 1.1.1.100, 2.3.1.-, 2.3.1.85 | - | -
3-hydroxyacyl-[acyl-carrier-protein] dehydratase (n-C16_0) | R-3-hydroxypalmitoyl-[acyl-carrier protein] => H2O + trans-Hexadec-2-enoyl-[acyl-carrier protein] | cytosol | 2.3.1.-, 2.3.1.85, 2.3.1.86 | - | -
enoyl-[acyl-carrier-protein] reductase (NADPH) (n-C16_0) | H+ + trans-Hexadec-2-enoyl-[acyl-carrier protein] + Nicotinamide adenine dinucleotide phosphate - reduced => Nicotinamide adenine dinucleotide phosphate + Palmitoyl-ACP (n-C16_0ACP) | cytosol | 1.3.1.10 | - | -
3-oxoacyl-[acyl-carrier-protein] synthase (n-C18_0) | H+ + Malonyl-[acyl-carrier protein] + Palmitoyl-ACP (n-C16_0ACP) => CO2 + 3-Oxooctadecanoyl-[acyl-carrier protein] + acyl carrier protein | cytosol | 2.3.1.41 | - | -
3-oxoacyl-[acyl-carrier-protein] reductase (n-C18_0) | H+ + Nicotinamide adenine dinucleotide phosphate - reduced + 3-Oxooctadecanoyl-[acyl-carrier protein] => (R)-3-Hydroxyoctadecanoyl-[acyl-carrier protein] + Nicotinamide adenine dinucleotide phosphate | cytosol | 1.1.1.100 | - | -
3-hydroxyacyl-[acyl-carrier-protein] dehydratase (n-C18_0) | (R)-3-Hydroxyoctadecanoyl-[acyl-carrier protein] => H2O + trans-octadec-2-enoyl-[acyl-carrier protein] | cytosol | 2.3.1.-, 4.2.1.-, 4.2.1.61 | - | -
enoyl-[acyl-carrier-protein] reductase (NADPH) (n-C18_0) | H+ + trans-octadec-2-enoyl-[acyl-carrier protein] + Nicotinamide adenine dinucleotide phosphate - reduced => Nicotinamide adenine dinucleotide phosphate + Octadecanoyl-ACP (n-C18_0ACP) | cytosol | 1.3.1.10 | - | -
trans-2-decenoyl-ACP isomerase | trans-Dec-2-enoyl-[acyl-carrier protein] <=> cis-dec-3-enoyl-[acyl-carrier protein] (n-C10_1) | cytosol | - | - | -
3-oxoacyl-[acyl-carrier-protein] synthase (n-C12_1) | H+ + Malonyl-[acyl-carrier protein] + cis-dec-3-enoyl-[acyl-carrier protein] (n-C10_1) => CO2 + 3-oxo-cis-dodec-5-enoyl-[acyl-carrier protein] + acyl carrier protein | cytosol | 2.3.1.41 | - | -
3-oxoacyl-[acyl-carrier-protein] reductase (n-C12_1) | H+ + Nicotinamide adenine dinucleotide phosphate - reduced + 3-oxo-cis-dodec-5-enoyl-[acyl-carrier protein] => (R)-3-hydroxy-cis-dodec-5-enoyl-[acyl-carrier protein] + Nicotinamide adenine dinucleotide phosphate | cytosol | 1.1.1.100 | - | -
3-hydroxyacyl-[acyl-carrier-protein] dehydratase (n-C12_1) | (R)-3-hydroxy-cis-dodec-5-enoyl-[acyl-carrier protein] => H2O + trans-3-cis-5-dodecenoyl-[acyl-carrier protein] | cytosol | 4.2.1.61 | - | -
enoyl-[acyl-carrier-protein] reductase (NADPH) (n-C12_1) | H+ + trans-3-cis-5-dodecenoyl-[acyl-carrier protein] + Nicotinamide adenine dinucleotide phosphate - reduced => Nicotinamide adenine dinucleotide phosphate + cis-dodec-5-enoyl-[acyl-carrier protein] (n-C12_1) | cytosol | 1.3.1.10 | - | -
3-oxoacyl-[acyl-carrier-protein] synthase (n-C14_1) | H+ + Malonyl-[acyl-carrier protein] + cis-dodec-5-enoyl-[acyl-carrier protein] (n-C12_1) => CO2 + 3-oxo-cis-myristol-7-eoyl-[acyl-carrier protein] + acyl carrier protein | cytosol | 2.3.1.41 | - | -
3-oxoacyl-[acyl-carrier-protein] reductase (n-C14_1) | H+ + Nicotinamide adenine dinucleotide phosphate - reduced + 3-oxo-cis-myristol-7-eoyl-[acyl-carrier protein] => (R)-3-hydroxy-cis-myristol-7-eoyl-[acyl-carrier protein] + Nicotinamide adenine dinucleotide phosphate | cytosol | 1.1.1.100 | - | -
3-hydroxyacyl-[acyl-carrier-protein] dehydratase (n-C14_1) | (R)-3-hydroxy-cis-myristol-7-eoyl-[acyl-carrier protein] => H2O + trans-3-cis-7-myristoleoyl-[acyl-carrier protein] | cytosol | 4.2.1.61 | - | -
enoyl-[acyl-carrier-protein] reductase (NADPH) (n-C14_1) | H+ + trans-3-cis-7-myristoleoyl-[acyl-carrier protein] + Nicotinamide adenine dinucleotide phosphate - reduced => Nicotinamide adenine dinucleotide phosphate + cis-tetradec-7-enoyl-[acyl-carrier protein] (n-C14_1) | cytosol | 1.3.1.10 | - | -
3-oxoacyl-[acyl-carrier-protein] synthase (n-C16_1) | H+ + Malonyl-[acyl-carrier protein] + cis-tetradec-7-enoyl-[acyl-carrier protein] (n-C14_1) => CO2 + 3-oxo-cis-palm-9-eoyl-[acyl-carrier protein] + acyl carrier protein | cytosol | 2.3.1.41 | - | -
3-oxoacyl-[acyl-carrier-protein] reductase (n-C16_1) | H+ + Nicotinamide adenine dinucleotide phosphate - reduced + 3-oxo-cis-palm-9-eoyl-[acyl-carrier protein] => (R)-3-hydroxy-cis-palm-9-eoyl-[acyl-carrier protein] + Nicotinamide adenine dinucleotide phosphate | cytosol | 1.1.1.100 | - | -
3-hydroxyacyl-[acyl-carrier-protein] dehydratase (n-C16_1) | (R)-3-hydroxy-cis-palm-9-eoyl-[acyl-carrier protein] => H2O + trans-3-cis-9-palmitoleoyl-[acyl-carrier protein] | cytosol | 4.2.1.61 | - | -
enoyl-[acyl-carrier-protein] reductase (NADPH) (n-C16_1) | H+ + trans-3-cis-9-palmitoleoyl-[acyl-carrier protein] + Nicotinamide adenine dinucleotide phosphate - reduced => Nicotinamide adenine dinucleotide phosphate + cis-hexadec-9-enoyl-[acyl-carrier protein] (n-C16_1) | cytosol | 1.3.1.10 | - | -
3-oxoacyl-[acyl-carrier-protein] synthase (n-C18_1) | H+ + Malonyl-[acyl-carrier protein] + cis-hexadec-9-enoyl-[acyl-carrier protein] (n-C16_1) => CO2 + 3-oxo-cis-vacc-11-enoyl-[acyl-carrier protein] + acyl carrier protein | cytosol | 2.3.1.179 | - | -
3-oxoacyl-[acyl-carrier-protein] reductase (n-C18_1) | H+ + Nicotinamide adenine dinucleotide phosphate - reduced + 3-oxo-cis-vacc-11-enoyl-[acyl-carrier protein] => (R)-3-hydroxy-cis-vacc-11-enoyl-[acyl-carrier protein] + Nicotinamide adenine dinucleotide phosphate | cytosol | 1.1.1.100 | - | -
3-hydroxyacyl-[acyl-carrier-protein] dehydratase (n-C18_1) | (R)-3-hydroxy-cis-vacc-11-enoyl-[acyl-carrier protein] => H2O + trans-3-cis-11-vacceoyl-[acyl-carrier protein] | cytosol | 4.2.1.61 | - | -
enoyl-[acyl-carrier-protein] reductase (NADPH) (n-C18_1) | H+ + trans-3-cis-11-vacceoyl-[acyl-carrier protein] + Nicotinamide adenine dinucleotide phosphate - reduced => Nicotinamide adenine dinucleotide phosphate + cis-octadec-11-enoyl-[acyl-carrier protein] (n-C18_1) | cytosol | 1.3.1.10 | - | -
D-alanine-D-alanine ligase (reversible) | ATP + 2 D-Alanine <=> ADP + H+ + Phosphate + D-Alanyl-D-alanine | cytosol | 6.3.2.4 | - | -
UDP-N-acetylmuramoyl-L-alanyl-D-glutamyl-meso-2,6-diaminopimeloyl-D-alanyl-D-alanine synthetase | ATP + D-Alanyl-D-alanine + UDP-N-acetylmuramoyl-L-alanyl-D-gamma-glutamyl-meso-2,6-diaminopimelate => ADP + H+ + Phosphate + UDP-N-acetylmuramoyl-L-alanyl-D-glutamyl-meso-2,6-diaminopimeloyl-D-alanyl-D-alanine | cytosol | 6.3.2.10 | - | -
phospho-N-acetylmuramoyl-pentapeptide-transferase (meso-2,6-diaminopimelate) | Undecaprenyl phosphate + UDP-N-acetylmuramoyl-L-alanyl-D-glutamyl-meso-2,6-diaminopimeloyl-D-alanyl-D-alanine => UMP + Undecaprenyl-diphospho-N-acetylmuramoyl-L-alanyl-D-glutamyl-meso-2,6-diaminopimeloyl-D-alanyl-D-alanine | cytosol | 2.7.8.13 | - | -
UDP-N-acetylglucosamine-N-acetylmuramyl-(pentapeptide)pyrophosphoryl-undecaprenol N-acetylglucosamine transferase | Undecaprenyl-diphospho-N-acetylmuramoyl-L-alanyl-D-glutamyl-meso-2,6-diaminopimeloyl-D-alanyl-D-alanine + UDP-N-acetyl-D-glucosamine => H+ + UDP + Undecaprenyl-diphospho-N-acetylmuramoyl-(N-acetylglucosamine)-L-ala-D-glu-meso-2,6-diaminopimeloyl-D-ala-D-ala | cytosol | 2.4.1.227 | - | -
mannose-1-phosphate guanylyltransferase(GDP) | H+ + GDP + D-Mannose 1-phosphate => Phosphate + GDP-D-mannose | cytosol | 2.7.7.22 | - | -
GDP-D-mannose dehydratase | GDP-D-mannose => H2O + GDP-4-dehydro-6-deoxy-D-mannose | cytosol | 4.2.1.47 | - | -
undecaprenyl-diphosphatase | H2O + Undecaprenyl diphosphate => H+ + Phosphate + Undecaprenyl phosphate | cytosol | - | - | -
glucose-1-phosphate thymidylyltransferase | H+ + dTTP + D-Glucose 1-phosphate => Diphosphate + dTDPglucose | cytosol | 2.7.7.24 | - | -
dTDPglucose 4,6-dehydratase | dTDPglucose => H2O + dTDP-4-dehydro-6-deoxy-D-glucose | cytosol | 4.2.1.46 | - | -
dTDP-4-dehydrorhamnose 3,5-epimerase | dTDP-4-dehydro-6-deoxy-D-glucose => dTDP-4-dehydro-6-deoxy-L-mannose | cytosol | 5.1.3.13 | - | -
dTDP-4-dehydrorhamnose reductase | H+ + Nicotinamide adenine dinucleotide phosphate - reduced + dTDP-4-dehydro-6-deoxy-L-mannose => Nicotinamide adenine dinucleotide phosphate + dTDP-L-rhamnose | cytosol | 1.1.1.133 | - | -
myo-inositol 1-phosphatase | H2O + 1D-myo-Inositol 1-phosphate => Phosphate + myo-Inositol | cytosol | 3.1.3.25 | - | -
glucosamine-1-phosphate N-acetyltransferase | Acetyl-CoA + D-Glucosamine 1-phosphate => H+ + Coenzyme A + N-Acetyl-D-glucosamine 1-phosphate | cytosol | 2.3.1.157, 2.3.1.4 | - | -
UDP-N-acetylglucosamine diphosphorylase | H+ + UTP + N-Acetyl-D-glucosamine 1-phosphate => Diphosphate + UDP-N-acetyl-D-glucosamine | cytosol | 2.7.7.23 | - | -
UDP-N-acetylglucosamine 1-carboxyvinyltransferase | Phosphoenolpyruvate + UDP-N-acetyl-D-glucosamine => Phosphate + UDP-N-acetyl-3-O-(1-carboxyvinyl)-D-glucosamine | cytosol | 2.5.1.7 | - | -
UDP-N-acetylenolpyruvoylglucosamine reductase | H+ + Nicotinamide adenine dinucleotide phosphate - reduced + UDP-N-acetyl-3-O-(1-carboxyvinyl)-D-glucosamine => Nicotinamide adenine dinucleotide phosphate + UDP-N-acetylmuramate | cytosol | 1.3.1.98 | - | -
UDP-N-acetylmuramoyl-L-alanine synthetase | ATP + L-Alanine + UDP-N-acetylmuramate => ADP + H+ + Phosphate + UDP-N-acetylmuramoyl-L-alanine | cytosol | 6.3.2.8 | - | -
UDP-N-acetylmuramoyl-L-alanyl-D-glutamate synthetase | ATP + D-Glutamate + UDP-N-acetylmuramoyl-L-alanine => ADP + H+ + Phosphate + UDP-N-acetylmuramoyl-L-alanyl-D-glutamate | cytosol | 6.3.2.9 | - | -
UDP-N-acetylmuramoyl-L-alanyl-D-glutamyl-meso-2,6-diaminopimelate synthetase | ATP + meso-2,6-Diaminoheptanedioate + UDP-N-acetylmuramoyl-L-alanyl-D-glutamate => ADP + H+ + Phosphate + UDP-N-acetylmuramoyl-L-alanyl-D-gamma-glutamyl-meso-2,6-diaminopimelate | cytosol | 6.3.2.13 | - | -